One subsystem of 1263013.0 (lanl/friendlyNets), a genome-scale metabolic model of Firmicutes bacterium CAG:240: 12 reactions and 5 genes.
The model file names no subsystems; reactions are grouped by the subsystem or pathway that their identifiers have in BiGG, VMH, KEGG or MetaCyc, so a group may be only a fragment of its pathway.

1. L-Tyrosine:2-oxoglutarate aminotransferase, EC 2.6.1.1, 2.6.1.5, 2.6.1.57
   2-Oxoglutarate + L-Tyrosine <=> L-Glutamate + p-hydroxyphenylpyruvate  (cytosol)
   Genes: CDB43971.1 or CDB43780.1 or CDB43971.1 or CDB44751.1 or CDB43971.1

2. rxn03394, EC 1.14.13.-
   2-Octaprenylphenol + NADPH + O2 + H+ => 2-Octaprenyl-6-hydroxyphenol + H2O + NADP  (cytosol)
   Genes: CDB43123.1

3. chorismate pyruvate-lyase (4-hydroxybenzoate-forming), EC 4.1.3.40
   Chorismate => 4-Hydroxybenzoate + Pyruvate  (cytosol)

4. all-trans-octaprenyl-diphosphate:4-hydroxybenzoate 3-octaprenyltransferase, EC 2.5.1.-, 2.5.1.39
   4-Hydroxybenzoate + Farnesylfarnesylgeraniol => 3-Octaprenyl-4-hydroxybenzoate + PPi + H+  (cytosol)

5. Chorismate hydroxymutase, EC 5.4.4.2, 5.4.99.6
   Chorismate => Isochorismate  (cytosol)

6. 2-succinyl-5-enolpyruvyl-6-hydroxy-3-cyclohexene-1-carboxylate synthase, EC 2.2.1.9
   Isochorismate + 2-Oxoglutarate + H+ => CO2 + 2-Succinyl-5-enolpyruvyl-6-hydroxy-3-cyclohexene-1-carboxylate  (cytosol)

7. 2-succinyl-6-hydroxy-2,4-cyclohexadiene-1-carboxylate synthase, EC 4.2.99.20
   2-Succinyl-5-enolpyruvyl-6-hydroxy-3-cyclohexene-1-carboxylate => SHCHC + Pyruvate  (cytosol)

8. (1R,6R)-6-hydroxy-2-succinylcyclohexa-2,4-diene-1-carboxylate hydrolyase (2-succinylbenzoate-forming), EC 4.2.1.113
   SHCHC => H2O + Succinylbenzoate  (cytosol)

9. O-Succinylbenzoate:CoA ligase (AMP-forming), EC 6.2.1.26
   Succinylbenzoate + ATP + CoA => Succinylbenzoyl-CoA + PPi + AMP + H+  (cytosol)
   Genes: CDB43278.1

10. rxn03396, EC 1.14.13.-
   2-Octaprenyl-6-methoxyphenol + NADPH + O2 => H2O + NADP + H+ + 2-Octaprenyl-6-methoxy-1,4-benzoquinone  (cytosol)

11. rxn03397_c0, EC 2.1.1.201
   2-Octaprenyl-6-methoxy-1,4-benzoquinone + S-Adenosyl-L-methionine => 2-Octaprenyl-3-methyl-6-methoxy-1,4-benzoquinone + S-Adenosyl-homocysteine + H+  (cytosol)

12. 2-Octaprenyl-3-methyl-6-methoxy-1,4-benzoquinone ,NADPH2:oxygen oxidoreductase, EC 1.14.13.-
   NADPH + O2 + H+ + 2-Octaprenyl-3-methyl-6-methoxy-1,4-benzoquinone => 2-Octaprenyl-3-methyl-5-hydroxy-6-methoxy-1,4-benzoquinone + H2O + NADP  (cytosol)

Genes: CDB43971.1, CDB43780.1, CDB44751.1, CDB43123.1, CDB43278.1

Subsystem: Ubiquinone and other terpenoid-quinone biosynthesis